Nicotinate and nicotinamide metabolism in an organism or community that the file does not name
Subsystem of S27_minglc_871_04-11-2021 (andreas-wagner-uzh/community-assembly-2022), a genome-scale metabolic model of an organism or community that the file does not name. It holds 6 reactions.
The model file names no subsystems; reactions are grouped by the subsystem or pathway that their identifiers have in BiGG, VMH, KEGG or MetaCyc, so a group may be only a fragment of its pathway.

- H2O + O2 + 2,6-Dihydroxynicotinate <=> CO2 + for + Maleamate in the cytosol. rxn07773, no gene assigned.
- H2O + Maleamate => NH3 + Maleate in the cytosol. Pyrazinamidase, no gene assigned.
- NAD + L-Aspartate => NADH + H+ + iasp in the cytosol. L-aspartate:NAD+ oxidoreductase (deaminating), no gene assigned.
- H2O + ATP + L-Glutamine + dnad => NAD + PPi + AMP + L-Glutamate in the cytosol. Deamido-NAD+:L-glutamine amido-ligase (AMP-forming), no gene assigned.
- H2O + dnad => AMP + Nicotinate ribonucleotide in the cytosol. Deamino-NAD+ nucleotidohydrolase, no gene assigned.
- PPi + Nicotinate ribonucleotide <=> H+ + PRPP + Niacin in the cytosol. Nicotinate D-ribonucleotide:pyrophosphate phosphoribosyltransferase, no gene assigned.